Fructose and mannose metabolism in Pseudomonas aeruginosa
Subsystem of Pseudomonas_aeruginosa_RSW1_SEED_model (liaochen1988/Source_code_for_Pseudomonas_Metabolomics_Paper), a genome-scale metabolic model of Pseudomonas aeruginosa. It holds 10 reactions and 14 genes.
The model file names no subsystems; reactions are grouped by the subsystem or pathway that their identifiers have in BiGG, VMH, KEGG or MetaCyc, so a group may be only a fragment of its pathway.

- ATP + D-fructose-1-phosphate ⇌ ADP + H+ + D-fructose-1,6-bisphosphate in the cytosol_0. ATP:D-fructose-1-phosphate 6-phosphotransferase (EC 2.7.1.56), encoded by fig|287.6644.peg.1528 and unknown gene.
- ATP + L-Fucose ⇌ ADP + H+ + L-Fucose 1-phosphate in the cytosol_0. ATP:6-deoxy-L-galactose 1-phosphotransferase (EC 2.7.1.52), encoded by fig|287.6644.peg.1528.
- D-fructose-1-phosphate ⇌ Glycerone-phosphate + D-Glyceraldehyde in the cytosol_0. D-Fructose 1-phosphate D-glyceraldehyde-3-phosphate-lyase (EC 4.1.2.13), encoded by fig|287.6644.peg.627.
- L-Rhamnulose 1-phosphate ⇌ Glycerone-phosphate + L-Lactaldehyde in the cytosol_0. L-Rhamnulose-1-phosphate lactaldehyde-lyase (EC 4.1.2.19), encoded by fig|287.6644.peg.2365 or fig|287.6644.peg.1469.
- ATP + D-Glyceraldehyde ⇌ ADP + H+ + Glyceraldehyde3-phosphate in the cytosol_0. ATP:D-glyceraldehyde 3-phosphotransferase (EC 2.7.1.28), encoded by fig|287.6644.peg.4717.
- NAD + D-Mannitol ⇌ NADH + H+ + D-Fructose in the cytosol_0. D-Mannitol:NAD+ 2-oxidoreductase (EC 1.1.1.11, 1.1.1.124, 1.1.1.138), encoded by fig|287.6644.peg.3209.
- D-mannose-6-phosphate ⇌ D-Mannose1-phosphate in the cytosol_0. D-Mannose 6-phosphate 1,6-phosphomutase (EC 5.4.2.8), encoded by fig|287.6644.peg.2228 or fig|287.6644.peg.6361.
- GTP + D-Mannose1-phosphate ⇌ PPi + GDP-mannose in the cytosol_0. GTP:alpha-D-mannose-1-phosphate guanylyltransferase (EC 2.7.7.13), encoded by (fig|287.6644.peg.3325 or fig|287.6644.peg.6495 or fig|287.6644.peg.1538) or (fig|287.6644.peg.3325 or fig|287.6644.peg.1538 or fig|287.6644.peg.6495).
- GDP-mannose → H2O + GDP-4-dehydro-D-rhamnose in the cytosol_0. GDP mannose 4 6 hydro lyase GDP 4 dehydro 6 deoxy D mannose forming (EC 4.2.1.47), encoded by fig|287.6644.peg.6497 or fig|287.6644.peg.6496.
- H2O + 2 NAD + GDP-mannose ⇌ 2 NADH + 3 H+ + GDP-D-mannuronate in the cytosol_0. GDP-D-mannose:NAD+ 6-oxidoreductase (EC 1.1.1.132), encoded by fig|287.6644.peg.1550 or fig|287.6644.peg.1550.